SRR22360836_bin.2 (ParkinsonLab/Chicken_microbiome): heterolactic fermentation
Organism: an organism or community that the file does not name
25 reactions and 9 genes.

- 2-Phospho-D-glycerate ⇌ H2O + Phosphoenolpyruvate in the cytosol. 2-phospho-D-glycerate hydro-lyase (phosphoenolpyruvate-forming) (EC 4.2.1.11), encoded by k141_2278_8202_9443. KEGG R00658; MetaNetX MNXR97932.
- NAD + L-Lactate ⇌ H+ + NADH + Pyruvate in the cytosol. (S)-Lactate:NAD+ oxidoreductase (EC 1.1.1.27), encoded by k141_7796_3873_4799. KEGG R00703; MetaNetX MNXR101040.
- NAD + Ethanol ⇌ H+ + NADH + Acetaldehyde in the cytosol. Ethanol:NAD+ oxidoreductase (EC 1.1.1.1), encoded by k141_114030_6146_8116 or k141_33621_3448_6027. KEGG R00754; MetaNetX MNXR95725.
- NAD + CoA + Acetaldehyde ⇌ H+ + NADH + Acetyl-CoA in the cytosol. acetaldehyde:NAD+ oxidoreductase (CoA-acetylating) (EC 1.2.1.10), encoded by k141_33621_3472_6033. KEGG R00228; MetaNetX MNXR95210.
- Phosphate + Acetyl-CoA ⇌ CoA + Acetylphosphate in the cytosol. acetyl-CoA:phosphate acetyltransferase (EC 2.3.1.8), encoded by k141_102730_8135_7146. KEGG R00230; MetaNetX MNXR103319.
- NAD + Glycerol ⇌ H+ + NADH + D-Glyceraldehyde in the cytosol. Glycerol:NAD+ oxidoreductase (EC 1.1.1.1), encoded by k141_114030_6146_8116 or k141_33621_3448_6027. KEGG R01036; MetaNetX MNXR95709.
- Phosphate + NAD + Glyceraldehyde3-phosphate ⇌ H+ + NADH + 1,3-Bisphospho-D-glycerate in the cytosol. D-Glyceraldehyde-3-phosphate:NAD+ oxidoreductase(phosphorylating) (EC 1.2.1.12), encoded by k141_9003_893_3. KEGG R01061; MetaNetX MNXR100040.
- NAD + CoA + Butanal ⇌ H+ + NADH + Butyryl-CoA in the cytosol. butanal:NAD+ oxidoreductase (CoA-acylating) (EC 1.2.1.57), encoded by k141_114030_6161_8119 or k141_33621_3442_6021. KEGG R01172; MetaNetX MNXR96320.
- NAD + Retinol ⇌ H+ + NADH + Retinal in the cytosol. Retinol:NAD+ oxidoreductase (EC 1.1.1.1), encoded by k141_114030_6146_8116 or k141_33621_3448_6027. KEGG R02124; MetaNetX MNXR103439.
- H+ + NADH + Propanal ⇌ NAD + Optal in the cytosol. Propane-1,3-diol:NAD+ 1-oxidoreductase (EC 1.1.1.1), encoded by k141_114030_6146_8116 or k141_33621_3448_6027. KEGG R02377; MetaNetX MNXR95727.
- NAD + 2-phenylethanol ⇌ H+ + NADH + alpha-Tolualdehyde in the cytosol. Phenylethylalcohol:NAD+ oxidoreductase (EC 1.1.1.1), encoded by k141_114030_6146_8116 or k141_33621_3448_6027. KEGG R02611; MetaNetX MNXR95722.
- NAD + 3-Mercaptolactate ⇌ H+ + NADH + Mercaptopyruvate in the cytosol. 3-Mercaptolactate:NAD+ oxidoreductase (EC 1.1.1.27), encoded by k141_7796_3873_4799. KEGG R03104; MetaNetX MNXR107949.
- 3-Phospho-D-erythronate ⇌ H2O + Phosphoenol-4-deoxy-3-tetrulosonate in the cytosol. 3-Phospho-D-erythronate hydro-lyase (EC 4.2.1.11), encoded by k141_2278_8202_9443. KEGG R04206; MetaNetX MNXR108733.
- NAD + Tyrosol ⇌ H+ + NADH + 4-Hydroxyphenylacetaldehyde in the cytosol. 4-Hydroxyphenylethanol:NAD+ oxidoreductase (EC 1.1.1.1), encoded by k141_114030_6146_8116 or k141_33621_3448_6027. KEGG R04304; MetaNetX MNXR108795.
- NAD + 5beta-Cholestane-3alpha,7alpha,26-triol ⇌ H+ + NADH + 3alpha,7alpha-Dihydroxy-5beta-cholestan-26-al in the cytosol. rxn03282 (EC 1.1.1.1), encoded by k141_114030_6146_8116 or k141_33621_3448_6027. KEGG R04805; MetaNetX MNXR109129.
- NAD + 3,4-Dihydroxyphenylethyleneglycol ⇌ H+ + NADH + 3,4-Dihydroxymandelaldehyde in the cytosol. 3,4-Dihydroxyphenylethyleneglycol:NAD+ oxidoreductase (EC 1.1.1.1), encoded by k141_114030_6146_8116 or k141_33621_3448_6027. KEGG R04880; MetaNetX MNXR94833.
- NAD + Isoamyl alcohol ⇌ H+ + NADH + 3-Methylbutanal in the cytosol. 3-Methylbutanol:NAD(P) oxidoreductase (EC 1.1.1.1), encoded by k141_114030_6146_8116 or k141_33621_3448_6027. MetaNetX MNXR95720.
- NAD + 1-Naphthalenemethanol ⇌ H+ + NADH + 1-Naphthaldehyde in the cytosol. 1-hydroxymethylnaphthalene:NAD+ oxidoreductase (EC 1.1.1.1), encoded by k141_114030_6146_8116 or k141_33621_3448_6027. KEGG R06917; MetaNetX MNXR110642.
- NAD + (2-Naphthyl)methanol ⇌ H+ + NADH + 2-Naphthaldehyde in the cytosol. (2-naphthyl)methanol:NAD+ oxidoreductase (EC 1.1.1.1), encoded by k141_114030_6146_8116 or k141_33621_3448_6027. KEGG R06927; MetaNetX MNXR110652.
- H+ + NADH + Chloral hydrate → H2O + NAD + Trichloroethanol in the cytosol. Trichloroethanol:NAD+ oxidoreductase (EC 1.1.1.1), encoded by k141_114030_6146_8116 or k141_33621_3448_6027. KEGG R07105; MetaNetX MNXR110813.
- H+ + NADH + Aldophosphamide ⇌ NAD + Alcophosphamide in the cytosol. alcophosphamide:NAD+ oxidoreductase (EC 1.1.1.1), encoded by k141_114030_6146_8116 or k141_33621_3448_6027. KEGG R08281; MetaNetX MNXR111836.
- NAD + 2-Phenyl-1,3-propanediol monocarbamate ⇌ H+ + NADH + 3-Carbamoyl-2-phenylpropionaldehyde in the cytosol. 2-phenyl-1,3-propanediol monocarbamate:NAD+ oxidoreductase (EC 1.1.1.1), encoded by k141_114030_6146_8116 or k141_33621_3448_6027. KEGG R08306; MetaNetX MNXR111858.
- NAD + 4-Hydroxy-5-phenyltetrahydro-1,3-oxazin-2-one ⇌ H+ + NADH + 5-Phenyl-1,3-oxazinane-2,4-dione in the cytosol. 4-hydroxy-5-phenyltetrahydro-1,3-oxazin-2-one:NAD+ oxidoreductase (EC 1.1.1.1), encoded by k141_114030_6146_8116 or k141_33621_3448_6027. KEGG R08310; MetaNetX MNXR111862.
- NAD + trans-3-Chloro-2-propene-1-ol ⇌ H+ + NADH + 3-Chloroallyl aldehyde in the cytosol. trans-3-Chloro-2-propene-1-ol:NAD+ oxidoreductase (EC 1.1.1.1), encoded by k141_114030_6146_8116 or k141_33621_3448_6027. KEGG R05233; MetaNetX MNXR109409.
- NAD + cis-3-Chloro-2-propene-1-ol ⇌ H+ + NADH + cis-3-Chloroallyl aldehyde in the cytosol. cis-3-Chloro-2-propene-1-ol:NAD+ oxidoreductase (EC 1.1.1.1), encoded by k141_114030_6146_8116 or k141_33621_3448_6027. KEGG R05234; MetaNetX MNXR109410.

Genes: k141_33621_3472_6033, k141_102730_8135_7146, k141_2278_8202_9443, k141_7796_3873_4799, k141_114030_6146_8116, k141_33621_3448_6027, k141_9003_893_3, k141_114030_6161_8119, k141_33621_3442_6021